SRR9275038.asm1 (Gibbons-Lab/2021_microbiome_course_data): Transport, Inner Membrane (part 1 of 2)
Organism: an organism or community that the file does not name
201 reactions and 101 genes.
The model file names no subsystems; reactions are grouped by the subsystem or pathway that their identifiers have in BiGG, VMH, KEGG or MetaCyc, so a group may be only a fragment of its pathway.

1. 1,2 diacylglycerol transport via flipping (periplasm to cytoplasm, n-C14:0) (12DGR140tipp)
   1,2-Diacyl-sn-glycerol (ditetradecanoyl, n-C14:0) [periplasm] → 1,2-Diacyl-sn-glycerol (ditetradecanoyl, n-C14:0) [cytosol]

2. 1,2 diacylglycerol transport via flipping (periplasm to cytoplasm, n-C14:1) (12DGR141tipp)
   1,2-Diacyl-sn-glycerol (ditetradec-7-enoyl, n-C14:1) [periplasm] → 1,2-Diacyl-sn-glycerol (ditetradec-7-enoyl, n-C14:1) [cytosol]

3. 1,2 diacylglycerol transport via flipping (periplasm to cytoplasm, n-C16:0) (12DGR160tipp)
   1,2-Diacyl-sn-glycerol (dihexadecanoyl, n-C16:0) [periplasm] → 1,2-Diacyl-sn-glycerol (dihexadecanoyl, n-C16:0) [cytosol]

4. 1,2 diacylglycerol transport via flipping (periplasm to cytoplasm, n-C16:1) (12DGR161tipp)
   1,2-Diacyl-sn-glycerol (dihexadec-9-enoyl, n-C16:1) [periplasm] → 1,2-Diacyl-sn-glycerol (dihexadec-9-enoyl, n-C16:1) [cytosol]

5. 1,2 diacylglycerol transport via flipping (periplasm to cytoplasm, n-C18:0) (12DGR180tipp)
   1,2-Diacyl-sn-glycerol (dioctadecanoyl, n-C18:0) [periplasm] → 1,2-Diacyl-sn-glycerol (dioctadecanoyl, n-C18:0) [cytosol]

6. 1,2 diacylglycerol transport via flipping (periplasm to cytoplasm, n-C18:1) (12DGR181tipp)
   1,2-Diacyl-sn-glycerol (dioctadec-11-enoyl, n-C18:1) [periplasm] → 1,2-Diacyl-sn-glycerol (dioctadec-11-enoyl, n-C18:1) [cytosol]

7. (R)-Propane-1,2-diol facilitated transport (periplasm) (12PPDRtpp)
   (R)-Propane-1,2-diol [periplasm] ⇌ (R)-Propane-1,2-diol [cytosol]
   Genes: k141_46_32

8. (S)-Propane-1,2-diol facilitated transport (periplasm) (12PPDStpp)
   (S)-Propane-1,2-diol [periplasm] ⇌ (S)-Propane-1,2-diol [cytosol]
   Genes: k141_46_32

9. 2 5 diketo D gluconate transport via proton symport  reversible  periplasm (25DKGLCNt2rpp)
   2,5-diketo-D-gluconate [periplasm] + H+ [periplasm] → 2,5-diketo-D-gluconate [cytosol] + H+ [cytosol]

10. 2-Acyl-sn-glycero-3-phosphoethanolamine (n-C12:0) transporter via facilitated diffusion (periplasm) (2AGPE120tipp)
   2-Acyl-sn-glycero-3-phosphoethanolamine (n-C12:0) [periplasm] → 2-Acyl-sn-glycero-3-phosphoethanolamine (n-C12:0) [cytosol]

11. 2-Acyl-sn-glycero-3-phosphoethanolamine (n-C14:0) transporter via facilitated diffusion (periplasm) (2AGPE140tipp)
   2-Acyl-sn-glycero-3-phosphoethanolamine (n-C14:0) [periplasm] → 2-Acyl-sn-glycero-3-phosphoethanolamine (n-C14:0) [cytosol]

12. 2-Acyl-sn-glycero-3-phosphoethanolamine (n-C14:1) transporter via facilitated diffusion (periplasm) (2AGPE141tipp)
   2-Acyl-sn-glycero-3-phosphoethanolamine (n-C14:1) [periplasm] → 2-Acyl-sn-glycero-3-phosphoethanolamine (n-C14:1) [cytosol]

13. 2-Acyl-sn-glycero-3-phosphoethanolamine (n-C16:0) transporter via facilitated diffusion (periplasm) (2AGPE160tipp)
   2-Acyl-sn-glycero-3-phosphoethanolamine (n-C16:0) [periplasm] → 2-Acyl-sn-glycero-3-phosphoethanolamine (n-C16:0) [cytosol]

14. 2-Acyl-sn-glycero-3-phosphoethanolamine (n-C16:1) transporter via facilitated diffusion (periplasm) (2AGPE161tipp)
   2-Acyl-sn-glycero-3-phosphoethanolamine (n-C16:1) [periplasm] → 2-Acyl-sn-glycero-3-phosphoethanolamine (n-C16:1) [cytosol]

15. 2-Acyl-sn-glycero-3-phosphoethanolamine (n-C18:0) transporter via facilitated diffusion (periplasm) (2AGPE180tipp)
   2-Acyl-sn-glycero-3-phosphoethanolamine (n-C18:0) [periplasm] → 2-Acyl-sn-glycero-3-phosphoethanolamine (n-C18:0) [cytosol]

16. 2-Acyl-sn-glycero-3-phosphoethanolamine (n-C18:1) transporter via facilitated diffusion (periplasm) (2AGPE181tipp)
   2-Acyl-sn-glycero-3-phosphoethanolamine (n-C18:1) [periplasm] → 2-Acyl-sn-glycero-3-phosphoethanolamine (n-C18:1) [cytosol]

17. 2-Acyl-sn-glycero-3-phosphoglycerol (n-C12:0) transporter via facilitated diffusion (periplasm) (2AGPG120tipp)
   2-Acyl-sn-glycero-3-phosphoglycerol (n-C12:0) [periplasm] → 2-Acyl-sn-glycero-3-phosphoglycerol (n-C12:0) [cytosol]

18. 2-Acyl-sn-glycero-3-phosphoglycerol (n-C14:0) transporter via facilitated diffusion (periplasm) (2AGPG140tipp)
   2-Acyl-sn-glycero-3-phosphoglycerol (n-C14:0) [periplasm] → 2-Acyl-sn-glycero-3-phosphoglycerol (n-C14:0) [cytosol]

19. 2-Acyl-sn-glycero-3-phosphoglycerol (n-C14:1) transporter via facilitated diffusion (periplasm) (2AGPG141tipp)
   2-Acyl-sn-glycero-3-phosphoglycerol (n-C14:1) [periplasm] → 2-Acyl-sn-glycero-3-phosphoglycerol (n-C14:1) [cytosol]

20. 2-Acyl-sn-glycero-3-phosphoglycerol (n-C16:0) transporter via facilitated diffusion (periplasm) (2AGPG160tipp)
   2-Acyl-sn-glycero-3-phosphoglycerol (n-C16:0) [periplasm] → 2-Acyl-sn-glycero-3-phosphoglycerol (n-C16:0) [cytosol]

21. 2-Acyl-sn-glycero-3-phosphoglycerol (n-C16:1) transporter via facilitated diffusion (periplasm) (2AGPG161tipp)
   2-Acyl-sn-glycero-3-phosphoglycerol (n-C16:1) [periplasm] → 2-Acyl-sn-glycero-3-phosphoglycerol (n-C16:1) [cytosol]

22. 2-Acyl-sn-glycero-3-phosphoglycerol (n-C18:0) transporter via facilitated diffusion (periplasm) (2AGPG180tipp)
   2-Acyl-sn-glycero-3-phosphoglycerol (n-C18:0) [periplasm] → 2-Acyl-sn-glycero-3-phosphoglycerol (n-C18:0) [cytosol]

23. 2-Acyl-sn-glycero-3-phosphoglycerol (n-C18:1) transporter via facilitated diffusion (periplasm) (2AGPG181tipp)
   2-Acyl-sn-glycero-3-phosphoglycerol (n-C18:1) [periplasm] → 2-Acyl-sn-glycero-3-phosphoglycerol (n-C18:1) [cytosol]

24. 3,4DHBZ1t LPAREN pp RPAREN (3_4DHBZ1t_pp)
   3,4-Dihydroxybenzoate [periplasm] + H+ [periplasm] → 3,4-Dihydroxybenzoate [cytosol] + H+ [cytosol]
   Genes: k141_43_142

25. 5-Dehydro-D-gluconate transport via proton symport, reversible (periplasm) (5DGLCNt2rpp)
   5-Dehydro-D-gluconate [periplasm] + H+ [periplasm] → 5-Dehydro-D-gluconate [cytosol] + H+ [cytosol]
   Genes: k141_29_59

26. 4-aminobutyrate transport in via proton symport (periplasm) (ABUTt2pp)
   4-Aminobutanoate [periplasm] + H+ [periplasm] → 4-Aminobutanoate [cytosol] + H+ [cytosol]
   Genes: k141_61_42

27. Acetaldehyde reversible transport (periplasm) (ACALDtpp)
   Acetaldehyde [periplasm] ⇌ Acetaldehyde [cytosol]
   Genes: none (spontaneous)

28. N-Acetyl-D-glucosamine transport via PEP:Pyr PTS  (periplasm) (ACGAptspp)
   N-Acetyl-D-glucosamine [periplasm] + Phosphoenolpyruvate [cytosol] → N-Acetyl-D-glucosamine 6-phosphate [cytosol] + Pyruvate [cytosol]
   Genes: k141_40_6 or k141_61_110 or (k141_40_6 and k141_61_110)

29. Adenine transport via proton symport (reversible) (periplasm) (ADEt2rpp)
   Adenine [periplasm] + H+ [periplasm] → Adenine [cytosol] + H+ [cytosol]
   Genes: k141_35_134 or k141_61_28

30. Adenosine transport in via proton symport (periplasm) (ADNt2pp)
   Adenosine [periplasm] + H+ [periplasm] → Adenosine [cytosol] + H+ [cytosol]

31. D-alanyl-D-alanine (DalaDala) transport via ABC system (periplasm) (ALAALAabcpp)
   D-Alanyl-D-alanine [periplasm] + ATP [cytosol] + H2O [cytosol] → ADP [cytosol] + D-Alanyl-D-alanine [cytosol] + H+ [cytosol] + Phosphate [cytosol]
   Genes: (k141_43_151 and k141_61_228) or (k141_43_119 and k141_43_151 and k141_61_228) or (k141_43_119 and k141_43_153 and k141_61_230) or (k141_43_119 and k141_43_151 and k141_61_228 and k141_61_229) or (k141_43_119 and k141_43_153 and k141_61_226 and k141_61_230) or (k141_43_119 and k141_43_121 and k141_43_153 and k141_43_154 and k141_61_226) or (k141_43_119 and k141_43_121 and k141_43_154 and k141_61_226 and k141_61_228) or (k141_43_119 and k141_43_153 and k141_43_154 and k141_61_226 and k141_61_229)

32. L-alanine transport via ABC system (periplasm) (ALAabcpp)
   L-Alanine [periplasm] + ATP [cytosol] + H2O [cytosol] → ADP [cytosol] + L-Alanine [cytosol] + H+ [cytosol] + Phosphate [cytosol]
   Genes: (k141_61_189 and k141_61_190 and k141_61_191 and k141_61_192) or (k141_51_78 and k141_51_79 and k141_51_80 and k141_51_81 and k141_61_188)

33. L-alanine transport in via proton symport (periplasm) (ALAt2pp)
   L-Alanine [periplasm] + H+ [periplasm] → L-Alanine [cytosol] + H+ [cytosol]
   Genes: k141_51_122

34. L-arginine transport via ABC system (periplasm) (ARGabcpp), EC 3.6.3.21
   L-Arginine [periplasm] + ATP [cytosol] + H2O [cytosol] → ADP [cytosol] + L-Arginine [cytosol] + H+ [cytosol] + Phosphate [cytosol]
   Genes: k141_61_219 or (k141_34_49 and k141_61_219) or (k141_34_52 and k141_35_129) or (k141_34_54 and k141_35_129) or (k141_34_54 and k141_57_185) or (k141_34_54 and k141_61_219) or (k141_34_51 and k141_34_53 and k141_61_247) or (k141_34_52 and k141_61_218 and k141_61_219) or (k141_57_185 and k141_61_218 and k141_61_246) or (k141_34_54 and k141_57_185 and k141_57_63 and k141_61_246)

35. L lysine transport in via proton symport  periplasm (ARGt2pp)
   L-Arginine [periplasm] + H+ [periplasm] → L-Arginine [cytosol] + H+ [cytosol]
   Genes: k141_46_79

36. L-asparagine reversible transport via proton symport (periplasm) (ASNt2rpp)
   L-Asparagine [periplasm] + H+ [periplasm] → L-Asparagine [cytosol] + H+ [cytosol]
   Genes: k141_43_231

37. L-aspartate transport via ABC system (periplasm) (ASPabcpp), EC 3.6.3.21
   L-Aspartate [periplasm] + ATP [cytosol] + H2O [cytosol] → ADP [cytosol] + L-Aspartate [cytosol] + H+ [cytosol] + Phosphate [cytosol]
   Genes: (k141_34_51 and k141_34_53) or (k141_34_51 and k141_61_246) or (k141_34_51 and k141_34_53 and k141_61_247)

38. Beta-alanine transport in via proton symport (periplasm) (BALAt2pp)
   Beta-Alanine [periplasm] + H+ [periplasm] → Beta-Alanine [cytosol] + H+ [cytosol]
   Genes: k141_51_122

39. Calcium transport via ABC system (periplasm) (CA2abcpp), EC 3.6.3.8
   ATP [cytosol] + Calcium [periplasm] + H2O [cytosol] → ADP [cytosol] + Calcium [cytosol] + H+ [cytosol] + Phosphate [cytosol]
   Genes: k141_43_160 or k141_45_15

40. Cellobiose transport via PEPPyr PTS (CELBpts)
   Cellobiose [extracellular space] + Phosphoenolpyruvate [cytosol] → 6-Phospho-beta-D-glucosyl-(1,4)-D-glucose [cytosol] + Pyruvate [cytosol]
   Genes: k141_40_6

41. L-Cysteinylglycine (Cys-Gly) transport via ABC system (periplasm) (CGLYabcpp)
   ATP [cytosol] + Cys Gly [periplasm] + H2O [cytosol] → ADP [cytosol] + Cys Gly [cytosol] + H+ [cytosol] + Phosphate [cytosol]
   Genes: (k141_43_119 and k141_43_153 and k141_61_230) or (k141_43_119 and k141_43_153 and k141_61_226 and k141_61_230) or (k141_43_119 and k141_43_121 and k141_43_153 and k141_43_154 and k141_61_226) or (k141_43_119 and k141_43_121 and k141_43_154 and k141_61_226 and k141_61_228) or (k141_43_119 and k141_43_153 and k141_43_154 and k141_61_226 and k141_61_229)

42. Chitobiose transport via PEP:Pyr PTS (periplasm) (CHTBSptspp)
   N,N'-diacetylchitobiose [periplasm] + Phosphoenolpyruvate [cytosol] → Diacetylchitobiose-6-phosphate [cytosol] + Pyruvate [cytosol]
   Genes: k141_40_6

43. Chloramphenicol transport via diffusion  periplasm to cytosol (CMt2ppi)
   Chloramphenicol [periplasm] → Chloramphenicol [cytosol]

44. CO2 transporter via diffusion (periplasm) (CO2tpp)
   CO2 [periplasm] ⇌ CO2 [cytosol]
   Genes: none (spontaneous)

45. Creatine transport via proton symport  reversible  periplasm (CREATtpp)
   Creatine cytosol [periplasm] + H+ [periplasm] → Creatine cytosol [cytosol] + H+ [cytosol]
   Genes: k141_51_92

46. L-carnitine transport via ABC system (periplasm) (CRNabcpp)
   ATP [cytosol] + L-Carnitine [periplasm] + H2O [cytosol] → ADP [cytosol] + L-Carnitine [cytosol] + H+ [cytosol] + Phosphate [cytosol]
   Genes: k141_41_36

47. Copper transport via ABC system (periplasm) (CUabcpp), EC 3.6.3.4
   ATP [cytosol] + Copper [periplasm] + H2O [cytosol] → ADP [cytosol] + Copper [cytosol] + H+ [cytosol] + Phosphate [cytosol]
   Genes: k141_31_12 or k141_35_155

48. Cytidine transport in via proton symport (periplasm) (CYTDt2pp)
   Cytidine [periplasm] + H+ [periplasm] → Cytidine [cytosol] + H+ [cytosol]

49. Co transport via diffusion (periplasm to cytosol) (Cotpp)
   Carbon monoxide [periplasm] ⇌ Carbon monoxide [cytosol]
   Genes: none (spontaneous)

50. D-alanine transport via ABC peptide transporter (DALAabcpp)
   D-Alanine [periplasm] + ATP [cytosol] + H2O [cytosol] → ADP [cytosol] + D-Alanine [cytosol] + H+ [cytosol] + Phosphate [cytosol]
   Genes: k141_61_189 and k141_61_190 and k141_61_191 and k141_61_192

51. D-alanine transport in via proton symport (periplasm) (DALAt2pp)
   D-Alanine [periplasm] + H+ [periplasm] → D-Alanine [cytosol] + H+ [cytosol]
   Genes: k141_51_122

52. D-serine transport in via proton symport (periplasm) (DSERt2pp)
   H+ [periplasm] + D-Serine [periplasm] → H+ [cytosol] + D-Serine [cytosol]
   Genes: k141_51_122

53. 1-deoxy-d-xyluose transport (DXYLUDtpp)
   1-deoxy-D-xylulose [periplasm] + H+ [periplasm] → 1-deoxy-D-xylulose [cytosol] + H+ [cytosol]

54. Ethanolamine transport in via proton symport (ETHAt2pp)
   Ethanolamine [periplasm] + H+ [periplasm] → Ethanolamine [cytosol] + H+ [cytosol]
   Genes: k141_61_237

55. Ethanol reversible transport via diffusion (periplasm) (ETOHtrpp)
   Ethanol [periplasm] ⇌ Ethanol [cytosol]
   Genes: none (spontaneous)

56. Formaldehyde transport via diffusion (periplasm) (FALDtpp)
   Formaldehyde [periplasm] ⇌ Formaldehyde [cytosol]
   Genes: none (spontaneous)

57. Iron (II) transport via ABC system (GTP) (periplasm) (FE2Gabcpp)
   Fe2+ [periplasm] + GTP [cytosol] + H2O [cytosol] → Fe2+ [cytosol] + GDP [cytosol] + H+ [cytosol] + Phosphate [cytosol]
   Genes: k141_34_88

58. Iron (III) transport via ABC system (GTP) (periplasm) (FE3Gabcpp)
   Iron (Fe3+) [periplasm] + GTP [cytosol] + H2O [cytosol] → Iron (Fe3+) [cytosol] + GDP [cytosol] + H+ [cytosol] + Phosphate [cytosol]
   Genes: k141_34_88

59. Enterochelin transport2 via ABC system periplasm (FEENTER2tpp)
   ATP [cytosol] + Enterochelin [cytosol] + H2O [cytosol] → ADP [cytosol] + Enterochelin [periplasm] + H+ [cytosol] + Phosphate [cytosol]
   Genes: k141_41_15

60. Fructose transport via PEP:Pyr PTS (f6p generating) (periplasm) (FRUpts2pp)
   D-Fructose [periplasm] + Phosphoenolpyruvate [cytosol] → D-Fructose 6-phosphate [cytosol] + Pyruvate [cytosol]
   Genes: k141_40_6

61. D-fructose transport via PEP:Pyr PTS (periplasm) (FRUptspp)
   D-Fructose [periplasm] + Phosphoenolpyruvate [cytosol] → D-Fructose 1-phosphate [cytosol] + Pyruvate [cytosol]
   Genes: k141_40_6

62. Sn-glycerol-3-phosphocholine transport via ABC system (periplasm) (G3PCabcpp)
   ATP [cytosol] + Sn-Glycero-3-phosphocholine [periplasm] + H2O [cytosol] → ADP [cytosol] + Sn-Glycero-3-phosphocholine [cytosol] + H+ [cytosol] + Phosphate [cytosol]
   Genes: (k141_2_13 and k141_45_24 and k141_45_38) or (k141_45_24 and k141_45_39 and k141_61_172)

63. Sn-glycerol-3-phosphoethanolamine transport via ABC system (periplasm) (G3PEabcpp)
   ATP [cytosol] + Sn-Glycero-3-phosphoethanolamine [periplasm] + H2O [cytosol] → ADP [cytosol] + Sn-Glycero-3-phosphoethanolamine [cytosol] + H+ [cytosol] + Phosphate [cytosol]
   Genes: (k141_2_13 and k141_45_24 and k141_45_38) or (k141_45_24 and k141_45_39 and k141_61_172)

64. Sn-glycerol-3-phosphoglycerol transport via ABC system (periplasm) (G3PGabcpp)
   ATP [cytosol] + Glycerophosphoglycerol [periplasm] + H2O [cytosol] → ADP [cytosol] + Glycerophosphoglycerol [cytosol] + H+ [cytosol] + Phosphate [cytosol]
   Genes: (k141_2_13 and k141_45_24 and k141_45_38) or (k141_45_24 and k141_45_39 and k141_61_172)

65. Sn-glycerol-3-phosphoethanolamine transport via ABC system (periplasm) (G3PIabcpp)
   ATP [cytosol] + Sn-Glycero-3-phospho-1-inositol [periplasm] + H2O [cytosol] → ADP [cytosol] + Sn-Glycero-3-phospho-1-inositol [cytosol] + H+ [cytosol] + Phosphate [cytosol]
   Genes: (k141_2_13 and k141_45_24 and k141_45_38) or (k141_45_24 and k141_45_39 and k141_61_172)

66. D-galactose transport via ABC system (periplasm) (GALabcpp), EC 3.6.3.17
   ATP [cytosol] + D-Galactose [periplasm] + H2O [cytosol] → ADP [cytosol] + D-Galactose [cytosol] + H+ [cytosol] + Phosphate [cytosol]
   Genes: k141_35_84

67. D-galactose transport in via proton symport (periplasm) (GALt2pp)
   D-Galactose [periplasm] + H+ [periplasm] → D-Galactose [cytosol] + H+ [cytosol]
   Genes: k141_41_17

68. D-gluconate transport via proton symport, reversible (periplasm) (GLCNt2rpp)
   D-Gluconate [periplasm] + H+ [periplasm] → D-Gluconate [cytosol] + H+ [cytosol]
   Genes: k141_29_59

69. D-glucose transport via ABC system (periplasm) (GLCabcpp), EC 3.6.3.17
   ATP [cytosol] + D-Glucose [periplasm] + H2O [cytosol] → ADP [cytosol] + D-Glucose [cytosol] + H+ [cytosol] + Phosphate [cytosol]
   Genes: k141_45_24 and k141_45_38 and k141_61_160

70. D-glucose transport via PEP:Pyr PTS (periplasm) (GLCptspp)
   D-Glucose [periplasm] + Phosphoenolpyruvate [cytosol] → D-Glucose 6-phosphate [cytosol] + Pyruvate [cytosol]
   Genes: k141_40_6

71. D-glucose transport in via proton symport (periplasm) (GLCt2pp)
   D-Glucose [periplasm] + H+ [periplasm] → D-Glucose [cytosol] + H+ [cytosol]
   Genes: k141_41_17 or k141_43_33

72. L-glutamine transport via ABC system (periplasm) (GLNabcpp), EC 3.6.3.21
   ATP [cytosol] + L-Glutamine [periplasm] + H2O [cytosol] → ADP [cytosol] + L-Glutamine [cytosol] + H+ [cytosol] + Phosphate [cytosol]
   Genes: (k141_34_49 and k141_34_51) or (k141_34_49 and k141_61_219)

73. Glutarate reversible transport via symport  periplasm (GLUTARt2rpp)
   Glutarate [periplasm] + H+ [periplasm] → Glutarate [cytosol] + H+ [cytosol]

74. L-glutamate transport via ABC system (periplasm) (GLUabcpp), EC 3.6.3.21
   ATP [cytosol] + L-Glutamate [periplasm] + H2O [cytosol] → ADP [cytosol] + L-Glutamate [cytosol] + H+ [cytosol] + Phosphate [cytosol]
   Genes: (k141_34_51 and k141_34_53) or (k141_34_51 and k141_61_246) or (k141_34_51 and k141_34_53 and k141_61_247)

75. Glyceraldehyde facilitated diffusion (periplasm) (GLYALDtpp)
   D-Glyceraldehyde [periplasm] ⇌ D-Glyceraldehyde [cytosol]
   Genes: k141_46_32

76. Sn-Glycerol 3-phosphate transport via ABC system (periplasm) (GLYC3Pabcpp), EC 3.6.3.20
   ATP [cytosol] + Glycerol 3-phosphate [periplasm] + H2O [cytosol] → ADP [cytosol] + Glycerol 3-phosphate [cytosol] + H+ [cytosol] + Phosphate [cytosol]
   Genes: (k141_2_13 and k141_45_24 and k141_45_38) or (k141_45_24 and k141_45_39 and k141_61_172)

77. Glycerol transport via channel (periplasm) (GLYCtpp)
   Glycerol [cytosol] ⇌ Glycerol [periplasm]
   Genes: k141_46_32 (can also be spontaneous)

78. Guanine transport in via proton symport (periplasm) (GUAt2pp)
   Guanine [periplasm] + H+ [periplasm] → Guanine [cytosol] + H+ [cytosol]
   Genes: k141_35_134 or k141_61_28

79. Guanine transport via diffusion (periplasm) (GUAtpp)
   Guanine [periplasm] ⇌ Guanine [cytosol]
   Genes: k141_61_28

80. H2O transport via diffusion (periplasm) (H2Otpp)
   H2O [periplasm] ⇌ H2O [cytosol]
   Genes: k141_35_9 (can also be spontaneous)

81. Hydrogen transport diffusion (periplasm) (H2tpp)
   Hydrogen [periplasm] ⇌ Hydrogen [cytosol]
   Genes: none (spontaneous)

82. Mercury  Hg2  transport via diffusion  periplasm to cytoplasm (HG2tppi)
   Mercury charged 2 [periplasm] → Mercury charged 2 [cytosol]

83. L-histidine transport via ABC system (periplasm) (HISabcpp), EC 3.6.3.21
   ATP [cytosol] + H2O [cytosol] + L-Histidine [periplasm] → ADP [cytosol] + H+ [cytosol] + L-Histidine [cytosol] + Phosphate [cytosol]
   Genes: (k141_34_54 and k141_35_129) or (k141_35_129 and k141_61_217) or (k141_61_217 and k141_61_219) or (k141_34_51 and k141_34_53 and k141_61_247) or (k141_34_54 and k141_35_129 and k141_61_217) or (k141_34_54 and k141_61_217 and k141_61_219) or (k141_51_78 and k141_51_79 and k141_51_80 and k141_51_81 and k141_61_188)

84. L-histidine reversible transport via proton symport (periplasm) (HISt2rpp)
   H+ [periplasm] + L-Histidine [periplasm] → H+ [cytosol] + L-Histidine [cytosol]
   Genes: k141_51_109

85. Hypoxanthine transport in via proton symport (periplasm) (HXANt2pp)
   H+ [periplasm] + Hypoxanthine [periplasm] → H+ [cytosol] + Hypoxanthine [cytosol]
   Genes: k141_61_28

86. Hypoxanthine transport (periplasm) (HYXNtpp)
   Hypoxanthine [periplasm] ⇌ Hypoxanthine [cytosol]
   Genes: k141_61_28

87. L-idonate transport via proton symport, reversible (periplasm) (IDONt2rpp), EC 3.6.3
   H+ [periplasm] + L-Idonate [periplasm] → H+ [cytosol] + L-Idonate [cytosol]
   Genes: k141_29_59

88. L-isoleucine transport via ABC system (periplasm) (ILEabcpp)
   ATP [cytosol] + H2O [cytosol] + L-Isoleucine [periplasm] → ADP [cytosol] + H+ [cytosol] + L-Isoleucine [cytosol] + Phosphate [cytosol]
   Genes: (k141_34_51 and k141_34_53 and k141_61_247) or (k141_61_189 and k141_61_190 and k141_61_191 and k141_61_192)

89. L-leucine transport via ABC system (periplasm) (LEUabcpp)
   ATP [cytosol] + H2O [cytosol] + L-Leucine [periplasm] → ADP [cytosol] + H+ [cytosol] + L-Leucine [cytosol] + Phosphate [cytosol]
   Genes: (k141_34_51 and k141_34_53 and k141_61_247) or (k141_61_189 and k141_61_190 and k141_61_191 and k141_61_192) or (k141_51_78 and k141_51_79 and k141_51_80 and k141_51_81 and k141_61_188)

90. L-lysine transport via ABC system (periplasm) (LYSabcpp), EC 3.6.3.21
   ATP [cytosol] + H2O [cytosol] + L-Lysine [periplasm] → ADP [cytosol] + H+ [cytosol] + L-Lysine [cytosol] + Phosphate [cytosol]
   Genes: k141_61_219 or (k141_34_49 and k141_61_219) or (k141_34_51 and k141_61_246) or (k141_34_52 and k141_35_129) or (k141_34_54 and k141_35_129) or (k141_34_54 and k141_61_219) or (k141_34_52 and k141_61_218 and k141_61_219) or (k141_34_54 and k141_61_246 and k141_61_248 and k141_61_249)

91. L-lysine transport in via proton symport (periplasm) (LYSt2pp)
   H+ [periplasm] + L-Lysine [periplasm] → H+ [cytosol] + L-Lysine [cytosol]
   Genes: k141_46_79

92. Maltohexaose transport via ABC system (periplasm) (MALTHXabcpp)
   ATP [cytosol] + H2O [cytosol] + Maltohexaose [periplasm] → ADP [cytosol] + H+ [cytosol] + Maltohexaose [cytosol] + Phosphate [cytosol]
   Genes: (k141_45_24 and k141_45_39) or (k141_41_49 and k141_45_24 and k141_45_39)

93. Maltose transport via ABC system (periplasm) (MALTabcpp), EC 3.6.3.19
   ATP [cytosol] + H2O [cytosol] + Maltose [periplasm] → ADP [cytosol] + H+ [cytosol] + Maltose [cytosol] + Phosphate [cytosol]
   Genes: (k141_45_24 and k141_45_39) or (k141_41_49 and k141_45_24 and k141_45_39)

94. Maltose transport via PEP:Pyr PTS (periplasm) (MALTptspp)
   Maltose [periplasm] + Phosphoenolpyruvate [cytosol] → Maltose 6'-phosphate [cytosol] + Pyruvate [cytosol]
   Genes: k141_40_6

95. D-mannose transport via PEP:Pyr PTS (periplasm) (MANptspp)
   D-Mannose [periplasm] + Phosphoenolpyruvate [cytosol] → D-Mannose 6-phosphate [cytosol] + Pyruvate [cytosol]
   Genes: k141_40_6

96. Methanol reversible transport via diffusion (periplasm) (MEOHtrpp)
   Methanol [periplasm] ⇌ Methanol [cytosol]
   Genes: none (spontaneous)

97. D-methionine transport via ABC system (periplasm) (METDabcpp)
   ATP [cytosol] + H2O [cytosol] + D-Methionine [periplasm] → ADP [cytosol] + H+ [cytosol] + D-Methionine [cytosol] + Phosphate [cytosol]
   Genes: (k141_43_218 and k141_43_219) or (k141_43_218 and k141_43_219 and k141_43_220)

98. L-methionine transport via ABC system (periplasm) (METabcpp)
   ATP [cytosol] + H2O [cytosol] + L-Methionine [periplasm] → ADP [cytosol] + H+ [cytosol] + L-Methionine [cytosol] + Phosphate [cytosol]
   Genes: (k141_43_218 and k141_43_219) or (k141_34_51 and k141_34_53 and k141_61_247) or (k141_43_218 and k141_43_219 and k141_43_220)

99. Magnesium transport in via proton symport (periplasm) (MGt2pp)
   H+ [periplasm] + Magnesium [periplasm] → H+ [cytosol] + Magnesium [cytosol]
   Genes: k141_57_64

100. S-methylmethionine permease (periplasm) (MMETt2pp)
   H+ [periplasm] + S-Methyl-L-methionine [periplasm] → H+ [cytosol] + S-Methyl-L-methionine [cytosol]
   Genes: k141_46_79

101. Nitrate transport via ABC system (periplasm) (NO3abcpp), EC 3.6.3.26
   ATP [cytosol] + H2O [cytosol] + Nitrate [periplasm] → ADP [cytosol] + H+ [cytosol] + Nitrate [cytosol] + Phosphate [cytosol]
   Genes: k141_17_31 or k141_29_43